Thiamine metabolism in Pseudobdellovibrio exovorus JSS
Subsystem of KBase model GCF_000348725.1, a genome-scale metabolic model of Pseudobdellovibrio exovorus JSS. It holds 4 reactions.
The model file names no subsystems; reactions are grouped by the subsystem or pathway that their identifiers have in BiGG, VMH, KEGG or MetaCyc, so a group may be only a fragment of its pathway.

1. 1-Deoxy-D-xylulose-5-phosphate pyruvate-lyase (carboxylating) (rxn03909_c0), EC 2.2.1.7
   Pyruvate + H+ + Glyceraldehyde3-phosphate -> CO2 + 1-deoxy-D-xylulose5-phosphate  (cytosol)

2. ATP:4-amino-2-methyl-5-phosphomethylpyrimidine phosphotransferase (rxn03108_c0), EC 2.7.4.7
   ATP + H+ + 4-Amino-5-phosphomethyl-2-methylpyrimidine -> ADP + 4-Amino-2-methyl-5-diphosphomethylpyrimidine  (cytosol)

3. 2-methyl-4-amino-5-hydroxymethylpyrimidine-diphosphate:4-methyl-5-(2-phosphoethyl)-thiazole 2-methyl-4-aminopyridine-5-methenyltransferase (rxn02305_c0), EC 2.5.1.3
   4-Methyl-5--2-phosphoethyl-thiazole + 4-Amino-2-methyl-5-diphosphomethylpyrimidine -> PPi + Thiamine phosphate  (cytosol)

4. ATP:thiamin-phosphate phosphotransferase (rxn00438_c0), EC 2.7.4.16
   ATP + H+ + Thiamine phosphate -> ADP + TPP  (cytosol)